One subsystem of Path2Models BMID000000140628, a genome-scale metabolic model of Burkholderia pseudomallei (strain 1106a): 16 reactions and 29 genes.
The model assigns no subsystems; reactions are grouped by the KEGG pathway of their KEGG reaction, so a group may be only a fragment of its pathway. Arrows are two-way because the pipeline did not curate directions.

reaction | equation | compartment | EC | gene rule | PMID
Hydroquinone:oxygen oxidoreductase | 2 H2O + 2 1,4-benzoquinone ⇌ 2 hydroquinone + dioxygen | intracellular | 1.14.18.1 | BURPS1106A_A2352 | -
R09083 | 5,6-dimethylbenzimidazole + H2O + D-erythrose 4-phosphate(2-) ⇌ FMNH2 + dioxygen | intracellular | 1.14.99.40 | BURPS1106A_3208 | -
FMNH2:NADP+ oxidoreductase | 2 H(+) + flavin mononucleotide + NADPH ⇌ FMNH2 + NADP(+) | intracellular | 1.5.1.-, 1.5.1.29, 1.5.1.38, 1.5.1.39 | BURPS1106A_A1934 or MetaCyc_GHVF_4692_MONOMER or MetaCyc_GHVF_6017_MONOMER or MetaCyc_GHVF_7252_MONOMER or MetaCyc_GHVF_898_MONOMER or MetaCyc_GHVF_1707_MONOMER | -
FMNH2:NAD+ oxidoreductase | 2 H(+) + NADH(2-) + flavin mononucleotide ⇌ FMNH2 + NAD(+) | intracellular | 1.5.1.-, 1.5.1.29, 1.5.1.39, 1.5.1.41, 1.5.1.42 | BURPS1106A_A1934 | -
5-amino-6-(5-phosphoribitylamino)uracil:NADP+ 1'-oxidoreductase | H(+) + 5-amino-6-(5-phospho-D-ribosylamino)uracil + NADPH ⇌ 5-amino-6-(5-phospho-D-ribitylamino)uracil + NADP(+) | intracellular | 1.1.1.193 | BURPS1106A_3065 or BURPS1106A_A1505 or MetaCyc_GHVF_3065_MONOMER | -
R07280 | 5-amino-6-(D-ribitylamino)uracil + phosphate ⇌ 5-amino-6-(5-phospho-D-ribitylamino)uracil + H2O | intracellular | 3.1.3.- | - | -
ATP:FMN adenylyltransferase | H(+) + ATP + flavin mononucleotide ⇌ diphosphate(3-) + FAD | intracellular | 2.7.7.2 | BURPS1106A_0972 or MetaCyc_GHVF_971_MONOMER | -
GTP 7,8-8,9-dihydrolase (diphosphate-forming) | 3 H2O + GTP ⇌ 2 H(+) + diphosphate(3-) + formate + 2,5-diamino-4-hydroxy-6-(5-phosphonatoribosylamino)pyrimidine(3-) | intracellular | 3.5.4.25 | BURPS1106A_3069 or BURPS1106A_A1220 or BURPS1106A_A1501 or MetaCyc_GHVF_6473_MONOMER or MetaCyc_GHVF_5302_MONOMER or MetaCyc_GHVF_5584_MONOMER or MetaCyc_GHVF_3069_MONOMER | -
2,5-Diamino-6-hydroxy-4-(5-phosphoribosylamino)-pyrimidine 2-aminohydrolase | H(+) + H2O + 2,5-diamino-4-hydroxy-6-(5-phosphonatoribosylamino)pyrimidine(3-) ⇌ NH4(+) + 5-amino-6-(5-phospho-D-ribosylamino)uracil | intracellular | 3.5.4.26 | BURPS1106A_3065 or BURPS1106A_A1505 or MetaCyc_GHVF_5588_MONOMER | -
D-ribulose 5-phosphate formate-lyase (L-3,4-dihydroxybutan-2-one 4-phosphate-forming) | H(+) + 1-deoxy-L-glycero-tetrulose 4-phosphate + formate ⇌ D-ribulose 5-phosphate(2-) | intracellular | 4.1.99.12 | BURPS1106A_0729 or BURPS1106A_3069 or MetaCyc_GHVF_728_MONOMER | -
riboflavin-5-phosphate phosphohydrolase (acid optimum) | H2O + flavin mononucleotide ⇌ riboflavin + phosphate | intracellular | 3.1.3.-, 3.1.3.2 | BURPS1106A_1648 or BURPS1106A_3966 | -
ATP:riboflavin 5'-phosphotransferase | H(+) + flavin mononucleotide + ADP ⇌ riboflavin + ATP | intracellular | 2.7.1.26 | BURPS1106A_0972 or MetaCyc_GHVF_971_MONOMER | -
6,7-Dimethyl-8-(1-D-ribityl)lumazine:6,7-dimethyl-8-(1-D-ribityl)lumazine 2,3-butanediyltransferase | H(+) + riboflavin + 5-amino-6-(D-ribitylamino)uracil ⇌ H(+) + 2 6,7-dimethyl-8-(1-D-ribityl)lumazine | intracellular | 2.5.1.9 | BURPS1106A_3066 or MetaCyc_GHVF_3066_MONOMER | -
5-amino-6-(D-ribitylamino)uracil butanedionetransferase | H(+) + 6,7-dimethyl-8-(1-D-ribityl)lumazine + 2 H2O + phosphate ⇌ H(+) + 1-deoxy-L-glycero-tetrulose 4-phosphate + 5-amino-6-(D-ribitylamino)uracil | intracellular | 2.5.1.78, 2.5.1.9 | BURPS1106A_3070 or MetaCyc_GHVF_3070_MONOMER | -
CTP:riboflavin 5'-phosphotransferase | H(+) + CDP + flavin mononucleotide ⇌ riboflavin + CTP(3-) | intracellular | 2.7.1.161 | BURPS1106A_0972 | -
GTP 8,9-hydrolase (phosphate-forming) | 3 H2O + GTP ⇌ 2 H(+) + 2-amino-5-formylamino-6-(1-D-ribosylamino)pyrimidin-4(3H)-one 5'-phosphate + 2 phosphate | intracellular | 3.5.4.29 | MetaCyc_GHVF_6473_MONOMER | -

Subsystem: Riboflavin metabolism